910314.3 (emmamglass/ProbioticsAndWomensHealth): Glycerolipid metabolism
Organism: Dialister micraerophilus UPII 345-E
7 reactions and 7 genes.
The model file names no subsystems; reactions are grouped by the subsystem or pathway that their identifiers have in BiGG, VMH, KEGG or MetaCyc, so a group may be only a fragment of its pathway.
Identifiers like csb:CLSA_c22630 are KEGG genes, often of other species, which seem to stand in for this genome's matching genes.

- Glycerol + NAD <-> Glycerone + NADH + H+ in the cytosol. Glycerol:Nad+ 2-Oxidoreductase (EC 1.1.1.6), encoded by csb:CLSA_c22630.
- H2O + NAD + D-Glyceraldehyde -> Glycerate + NADH + 2 H+ in the cytosol. D-Glyceraldehyde:Nad+ Oxidoreductase (EC 1.2.1.3), encoded by dho:Dia5BBH33_15200.
- ATP + Glycerol <-> ADP + H+ + Glycerol-3-phosphate in the cytosol. ATP:glycerol 3-phosphotransferase (EC 2.7.1.30), no gene assigned.
- UDP-glucose + Glcbeta1->3acyl2Gro <-> Diglucosyl-diacylglycerol + UDP in the cytosol. Diglucosyl diacylglycerol synthase (EC 2.4.1.-, 2.4.1.315), encoded by dpn:BCB69_02340.
- Phosphatidylglycerol + Diglucosyl-diacylglycerol <-> Glycerophosphoglycoglycerolipid + 1,2-Diacyl-sn-glycerol in the cytosol. Phosphatidylglycerol:Membrane-Derived-Oligosaccharide-D-Glucose Glycerophosphotransferase (EC 2.7.8.20), encoded by meg:DKB62_11390.
- 1,2-Diacyl-sn-glycerol + UDP-glucose <-> Glcbeta1->3acyl2Gro + UDP in the cytosol. UDPglucose:1,2-diacylglycerol 3-D-glucosyltransferase (EC 2.4.1.157, 2.4.1.336), encoded by dpn:BCB69_02340 or bact:AB656_04325.
- ATP + 1,2-Diacyl-sn-glycerol <-> ADP + H+ + 1,2-diacyl-sn-glycerol 3-phosphate in the cytosol. ATP:1,2-diacylglycerol 3-phosphotransferase (EC 2.7.1.107), encoded by apr:Apre_0330 or dho:Dia5BBH33_11940.

Genes: csb:CLSA_c22630, dpn:BCB69_02340, bact:AB656_04325, meg:DKB62_11390, dho:Dia5BBH33_15200, apr:Apre_0330, dho:Dia5BBH33_11940